filtered-Reactions.tbl (DriesClose/Validation-PaRMMoSaHN): adenine and adenosine salvage III
Organism: an organism or community that the file does not name
20 reactions and 7 genes.

- H2O + H+ + Adenosine → NH3 + Inosine in the cytosol. Adenosine aminohydrolase (EC 3.5.4.4), encoded by MAHDIM_02080.
- Phosphate + Inosine ⇌ Ribose 1-phosphate + HYXN in the cytosol. inosine:phosphate alpha-D-ribosyltransferase (EC 2.4.2.1), encoded by MAHDIM_05750.
- PRPP + HYXN → PPi + H+ + IMP in the cytosol. IMP:diphosphate phospho-D-ribosyltransferase (EC 2.4.2.8), encoded by MAHDIM_00525 or MAHDIM_08255.
- Phosphate + Deoxyinosine ⇌ HYXN + deoxyribose-1-phosphate in the cytosol. Deoxyinosine:orthophosphate ribosyltransferase (EC 2.4.2.2, 2.4.2.4), encoded by MAHDIM_05750 or MAHDIM_07850.
- Phosphate + Deoxyguanosine ⇌ Guanine + deoxyribose-1-phosphate in the cytosol. Deoxyguanosine:orthophosphate ribosyltransferase (EC 2.4.2.2, 2.4.2.4), encoded by MAHDIM_05750 or MAHDIM_07850.
- PRPP + Guanine → PPi + H+ + GMP in the cytosol. GMP:diphosphate 5-phospho-alpha-D-ribosyltransferase (EC 2.4.2.7), encoded by MAHDIM_00525 or MAHDIM_03675 or MAHDIM_06525 or MAHDIM_08255.
- Phosphate + Guanosine ⇌ Ribose 1-phosphate + Guanine in the cytosol. guanosine:phosphate alpha-D-ribosyltransferase (EC 2.4.2.1), encoded by MAHDIM_05750.
- Phosphate + Adenosine ⇌ Adenine + Ribose 1-phosphate in the cytosol. Adenosine:phosphate alpha-D-ribosyltransferase (EC 2.4.2.1), encoded by MAHDIM_05750.
- PRPP + Adenine → PPi + H+ + AMP in the cytosol. AMP:diphosphate phospho-D-ribosyltransferase (EC 2.4.2.7), encoded by MAHDIM_00525 or MAHDIM_03675 or MAHDIM_08255.
- Phosphate + Deoxyadenosine ⇌ Adenine + deoxyribose-1-phosphate in the cytosol. Deoxyadenosine:orthophosphate ribosyltransferase (EC 2.4.2.1), encoded by MAHDIM_05750.
- Phosphate + Deoxyuridine ⇌ Uracil + deoxyribose-1-phosphate in the cytosol. deoxyuridine:orthophosphate 2-deoxy-D-ribosyltransferase (EC 2.4.2.2, 2.4.2.4), encoded by MAHDIM_05750 or MAHDIM_07850.
- Phosphate + Nebularine ⇌ Ribose 1-phosphate + Purine in the cytosol. purine-nucleoside:phosphate ribosyltransferase (EC 2.4.2.1), encoded by MAHDIM_05750.
- Phosphate + N-Ribosylnicotinamide → H+ + Ribose 1-phosphate + Nicotinamide in the cytosol. N-Ribosylnicotinamide:orthophosphate ribosyltransferase (EC 2.4.2.1), encoded by MAHDIM_05750.
- Phosphate + Nicotinate D-ribonucleoside → H+ + Ribose 1-phosphate + Niacin in the cytosol. Nicotinate D-ribonucleoside:orthophosphate ribosyltransferase (EC 2.4.2.1), encoded by MAHDIM_05750.
- Phosphate + Xanthosine → Ribose 1-phosphate + XAN in the cytosol. Xanthosine:orthophosphate ribosyltransferase (EC 2.4.2.1), encoded by MAHDIM_05750.
- PRPP + XAN → PPi + H+ + XMP in the cytosol. XMP:pyrophosphate phosphoribosyltransferase (EC 2.4.2.22), encoded by MAHDIM_00525 or MAHDIM_06525 or MAHDIM_08255.
- H2O + H+ + Deoxyadenosine → NH3 + Deoxyinosine in the cytosol. Deoxyadenosine aminohydrolase (EC 3.5.4.4), encoded by MAHDIM_02080.
- PRPP + Mercaptopurine ⇌ PPi + 6-Thioinosine 5'-monophosphate in the cytosol. 6-thioinosine 5'-monophosphate:diphosphate phospho-D-ribosyltransferase (EC 2.4.2.8), encoded by MAHDIM_00525 or MAHDIM_08255.
- PRPP + 6-Methylmercaptopurine → PPi + 6-Methylthioinosine-5'-monophosphate in the cytosol. 6-methylthiopurine 5'-monophosphate ribonucleotide:diphosphate phospho-D-ribosyltransferase (EC 2.4.2.8), encoded by MAHDIM_00525 or MAHDIM_08255.
- PRPP + Thioguanine ⇌ PPi + 6-Thioguanosine monophosphate in the cytosol. 6-thioguanosine monophosphate:diphosphate phospho-D-ribosyltransferase (EC 2.4.2.8), encoded by MAHDIM_00525 or MAHDIM_08255.

Genes: MAHDIM_00525, MAHDIM_03675, MAHDIM_08255, MAHDIM_06525, MAHDIM_02080, MAHDIM_05750, MAHDIM_07850